One subsystem of NT5009 (franciscozorrilla/melanie_screen_GEMs), a genome-scale metabolic model of an organism or community that the file does not name: 4 reactions and 8 genes.
The model file names no subsystems; reactions are grouped by the subsystem or pathway that their identifiers have in BiGG, VMH, KEGG or MetaCyc, so a group may be only a fragment of its pathway.

1. L-arginine transport via ABC system, EC 3.6.3.21
   ATP [cytosol] + H2O [cytosol] + L-Arginine [extracellular space] → ADP [cytosol] + L-Arginine [cytosol] + H+ [cytosol] + Phosphate [cytosol]
   Genes: CP001107_1_161 or CP001107_1_163 or (CP001107_1_1299 and CP001107_1_1771 and CP001107_1_1772)

2. L-lysine transport via ABC system, EC 3.6.3.21
   ATP [cytosol] + H2O [cytosol] + L-Lysine [extracellular space] → ADP [cytosol] + H+ [cytosol] + L-Lysine [cytosol] + Phosphate [cytosol]
   Genes: CP001107_1_163

3. Raffinose transport via ABC system (import)
   ATP [cytosol] + H2O [cytosol] + Raffinose [extracellular space] → ADP [cytosol] + H+ [cytosol] + Phosphate [cytosol] + Raffinose [cytosol]
   Genes: CP001107_1_1031 and CP001107_1_225

4. L-threonine transport via ABC system
   ATP [cytosol] + H2O [cytosol] + L-Threonine [extracellular space] → ADP [cytosol] + H+ [cytosol] + Phosphate [cytosol] + L-Threonine [cytosol]
   Genes: CP001107_1_1918

Subsystem: ATP-driven transport